# Propanoate metabolism - Zobellella sp. An-6
KEGG pathway zon00640
Organism: Zobellella sp. An-6 (Prokaryotes > Bacteria > other Gammaproteobacteria > Aeromonadales)
Derived from the reference map by orthology, which does not show that the pathway is active here.
Only part of this genome's gene assignments is listed here.
Class: Metabolism > Carbohydrate metabolism

## Reactions
- 3-Oxopropanoate => Acetyl-CoA. 3-Oxopropanoate + CoA + NAD+ <=> Acetyl-CoA + CO2 + NADH + H+ (R00705, EC 1.2.1.18, 1.2.1.27). Catalysed by malonate-semialdehyde dehydrogenase (acetylating) / methylmalonate-semialdehyde dehydrogenase: ACT7DK_08810.
- 3-Oxopropanoate => Acetyl-CoA. 3-Oxopropanoate + CoA + NADP+ <=> Acetyl-CoA + CO2 + NADPH + H+ (R00706, EC 1.2.1.18). Catalysed by malonate-semialdehyde dehydrogenase (acetylating) / methylmalonate-semialdehyde dehydrogenase: ACT7DK_08810.
- (Z)-But-2-ene-1,2,3-tricarboxylate <=> (2S,3R)-3-Hydroxybutane-1,2,3-tricarboxylate. (2S,3R)-3-Hydroxybutane-1,2,3-tricarboxylate <=> (Z)-But-2-ene-1,2,3-tricarboxylate + H2O (R04425, EC 4.2.1.99). Catalysed by aconitate hydratase 2 / 2-methylisocitrate dehydratase: acnB (ACT7DK_03075), acnB (ACT7DK_05115).
- Propanoyl-CoA <=> Propionyladenylate. Propionyladenylate + CoA <=> AMP + Propanoyl-CoA (R00926, EC 6.2.1.1). Catalysed by acetyl-CoA synthetase: acs (ACT7DK_04185), acsA (ACT7DK_11195).
- Propionyladenylate <=> Propanoate. ATP + Propanoate <=> Diphosphate + Propionyladenylate (R01354, EC 6.2.1.1). Catalysed by acetyl-CoA synthetase: acs, acsA.
- Thiamin diphosphate + 2-Oxobutanoate => 2-(alpha-Hydroxypropyl)thiamine diphosphate. 2-Oxobutanoate + Thiamin diphosphate <=> 2-(alpha-Hydroxypropyl)thiamine diphosphate + CO2 (R10996, EC 1.2.4.4). Catalysed by 2-oxoisovalerate dehydrogenase E1 component subunit alpha: ACT7DK_14160.
- 2-(alpha-Hydroxypropyl)thiamine diphosphate + Enzyme N6-(lipoyl)lysine <=> Enzyme N6-(S-propyldihydrolipoyl)lysine + Thiamin diphosphate (R10997, EC 1.2.4.4). Catalysed by 2-oxoisovalerate dehydrogenase E1 component subunit alpha: ACT7DK_14160.
- Enzyme N6-(dihydrolipoyl)lysine => Enzyme N6-(lipoyl)lysine. Enzyme N6-(dihydrolipoyl)lysine + NAD+ <=> Enzyme N6-(lipoyl)lysine + NADH + H+ (R07618, EC 1.8.1.4). Catalysed by dihydrolipoyl dehydrogenase: lpdA (ACT7DK_03055).
- Acetyl-CoA => Malonyl-CoA. ATP + Acetyl-CoA + HCO3- <=> ADP + Orthophosphate + Malonyl-CoA (R00742, EC 6.4.1.2). Catalysed by acetyl-CoA carboxylase, biotin carboxylase subunit: accC (ACT7DK_04170).
- (S)-Methylmalonate semialdehyde => Propanoyl-CoA. (S)-Methylmalonate semialdehyde + CoA + NAD+ <=> Propanoyl-CoA + CO2 + NADH + H+ (R00935, EC 1.2.1.27). Catalysed by malonate-semialdehyde dehydrogenase (acetylating) / methylmalonate-semialdehyde dehydrogenase: ACT7DK_08810.
- Succinate <=> Succinyl-CoA. ATP + Succinate + CoA <=> ADP + Orthophosphate + Succinyl-CoA (R00405, EC 6.2.1.5). Catalysed by succinyl-CoA synthetase alpha subunit: sucD (ACT7DK_07900); succinyl-CoA synthetase beta subunit: sucC (ACT7DK_07895).
